One subsystem of bin_017 (David-Lee86/min-com-choc), a genome-scale metabolic model of an organism or community that the file does not name: 7 reactions and 3 genes.

- NAD+ + H2O -> AMP + β-nicotinamide D-ribonucleotide + 2 H+ in the cytosol. NAD+ phosphohydrolase, no gene assigned.
- β-nicotinamide D-ribonucleotide + H2O -> D-ribofuranose 5-phosphate + nicotinamide + H+ in the cytosol. Nicotinamide D-ribonucleotide phosphoribohydrolase, no gene assigned.
- nicotinamide + H2O -> ammonium + nicotinate in the cytosol. Nicotinamide amidohydrolase, no gene assigned.
- nicotinate + 5-phospho-α-D-ribose 1-diphosphate + ATP + H2O -> β-nicotinate D-ribonucleotide + diphosphate + ADP + phosphate in the cytosol. Nicotinate D-ribonucleotide:pyrophosphate phosphoribosyltransferase, encoded by bin_017_contig6_401764_402540_-.
- β-nicotinate D-ribonucleotide + ATP + H+ -> nicotinate adenine dinucleotide + diphosphate in the cytosol. ATP:nicotinamide-nucleotide adenylyltransferase, encoded by bin_017_contig9_327890_328477_+.
- ATP + nicotinate adenine dinucleotide + L-glutamine + H2O -> H+ + L-glutamate + AMP + diphosphate + NAD+ in the cytosol. Deamido-NAD+:L-glutamine amido-ligase (AMP-forming), encoded by bin_017_contig9_302560_304479_+.
- ammonium + ATP + nicotinate adenine dinucleotide -> H+ + AMP + diphosphate + NAD+ in the cytosol. Deamino-NAD+:ammonia ligase (AMP-forming), encoded by bin_017_contig9_302560_304479_+.

Subsystem: NAD salvage pathway I (PNC VI cycle)